Cardiolipin Biosynthesis CL(10:0/i-15:0/19:0/23:0) (SMP0181462, PW183154)

Organism: Homo sapiens
Category: Metabolite Pathway / Metabolic

Description:
Cardiolipin (CL) is an important component of the inner mitochondrial membrane where it constitutes about 20% of the total lipid composition. It is essential for the optimal function of numerous enzymes that are involved in mitochondrial energy metabolism (Wikipedia). Cardiolipin biosynthesis occurs mainly in the mitochondria, but there also exists an alternative synthesis route for CDP-diacylglycerol that takes place in the endoplasmic reticulum. This second route may supplement this pathway. All membrane-localized enzymes are coloured dark green in the image. First, dihydroxyacetone phosphate (or glycerone phosphate) from glycolysis is used by the cytosolic enzyme glycerol-3-phosphate dehydrogenase [NAD(+)] to synthesize sn-glycerol 3-phosphate. Second, the mitochondrial outer membrane enzyme glycerol-3-phosphate acyltransferase esterifies an acyl-group to the sn-1 position of sn-glycerol 3-phosphate to form 1-acyl-sn-glycerol 3-phosphate (lysophosphatidic acid or LPA). Third, the enzyme 1-acyl-sn-glycerol-3-phosphate acyltransferase converts LPA into phosphatidic acid (PA or 1,2-diacyl-sn-glycerol 3-phosphate) by esterifying an acyl-group to the sn-2 position of the glycerol backbone. PA is then transferred to the inner mitochondrial membrane to continue cardiolipin synthesis. Fourth, magnesium-dependent phosphatidate cytidylyltransferase catalyzes the conversion of PA into CDP-diacylglycerol. Fifth, CDP-diacylglycerol--glycerol-3-phosphate 3-phosphatidyltransferase synthesizes phosphatidylglycerophosphate (PGP). Sixth, phosphatidylglycerophosphatase and protein-tyrosine phosphatase dephosphorylates PGP to form phosphatidylglycerol (PG). Last, cardiolipin synthase catalyzes the synthesis of cardiolipin by transferring a phosphatidyl group from a second CDP-diacylglycerol to PG. It requires a divalent metal cation cofactor.

References:
PMID 16678169, PMID 21173190, PMID 22409430, PMID 18238778, PMID 16460752, PMID 24549054, PMID 7772607, PMID 14702039, PMID 17974005